Ubiquinone and other terpenoid-quinone biosynthesis in Enterococcus faecium UAA1433
Subsystem of AGORA2 Enterococcus faecium UAA1433, a genome-scale metabolic model of Enterococcus faecium UAA1433, version 2.01. It holds 20 reactions and 3 genes.

reaction | equation | compartment | EC | gene rule | PMID
isochorismate synthase | chorismate <=> Isochorismate | cytosol | 5.4.99.6 | - | -
2 succinyl 6 hydroxy 2 4 cyclohexadiene 1 carboxylate synthase | 2-Oxoglutarate + proton + Isochorismate <=> 2-Succinyl-6-hydroxy-2,4-cyclohexadiene-1-carboxylate + Carbon dioxide + Pyruvate | cytosol | 4.2.99.20, 2.2.1.9 | - | -
O-succinylbenzoate-CoA synthase | 2-Succinyl-6-hydroxy-2,4-cyclohexadiene-1-carboxylate => Water + o-Succinylbenzoate | cytosol | 4.2.1.- | - | -
o-succinylbenzoate-CoA ligase | ATP + Coenzyme A + o-Succinylbenzoate => AMP + Diphosphate + O-Succinylbenzoyl-CoA | cytosol | 6.2.1.26 | - | -
1,4-dihydroxy-2-naphthoyl-CoA synthase | proton + O-Succinylbenzoyl-CoA => 1,4-Dihydroxy-2-naphthoyl-CoA + Water | cytosol | - | - | -
1,4-dihydroxy-2-naphthoyl-CoA hydrolase | 1,4-Dihydroxy-2-naphthoyl-CoA + Water => Coenzyme A + 1,4-Dihydroxy-2-naphthoate + proton | cytosol | - | - | -
1,4-dihydroxy-2-naphthoate octaprenyltransferase | 1,4-Dihydroxy-2-naphthoate + all-trans-Octaprenyl diphosphate => 2-Demethylmenaquinone 8 + Carbon dioxide + proton + Diphosphate | cytosol | - | 1158554.3.790.peg | -
S-adenosylmethione:2-demthylmenaquinone methyltransferase (menaquinone 8) | 2-Demethylmenaquinone 8 + S-Adenosyl-L-methionine <=> S-Adenosyl-L-homocysteine + proton + Menaquinone 8 | cytosol | - | - | -
S-adenosylmethione,2-demthylmenaquinone methyltransferase (menaquinone 7) | S-Adenosyl-L-homocysteine + Menaquinol 7 + Nicotinamide adenine dinucleotide phosphate => 2-Demethylmenaquinone 7 + S-Adenosyl-L-methionine + Nicotinamide adenine dinucleotide phosphate - reduced | cytosol | - | - | -
1,4-dihydroxy-2-naphthoate polyprenyltransferase | 2-Demethylmenaquinone 7 + Carbon dioxide + Nicotinamide adenine dinucleotide - reduced + Diphosphate => 1,4-Dihydroxy-2-naphthoate + all-trans-Heptaprenyl diphosphate + Nicotinamide adenine dinucleotide | cytosol | 2.5.1.74 | - | -
1,4-dihydroxy-2-naphthoate octaprenyltransferase | 1,4-Dihydroxy-2-naphthoate + proton + all-trans-Octaprenyl diphosphate => 2-Demethylmenaquinol 8 + Carbon dioxide + Diphosphate | cytosol | 2.5.1.74 | - | -
S-adenosylmethione:2-demthylmenaquinole methyltransferase (menaquinone 8) | 2-Demethylmenaquinol 8 + S-Adenosyl-L-methionine => S-Adenosyl-L-homocysteine + proton + Menaquinol 8 | cytosol | 2.1.1.163 | - | -
3-Dimethylubiquinonol 3-methyltransferase | 2-Octaprenyl-3-methyl-5-hydroxy-6-methoxy-1,4-benzoquinol + S-Adenosyl-L-methionine => S-Adenosyl-L-homocysteine + proton + Ubiquinol-8 | cytosol | 2.1.1.64 | - | -
2-Octaprenyl-6-methoxy-benzoquinol methylase | 2-Octaprenyl-6-methoxy-1,4-benzoquinol + S-Adenosyl-L-methionine => 2-Octaprenyl-3-methyl-6-methoxy- 1,4-benzoquinol + S-Adenosyl-L-homocysteine + proton | cytosol | 2.1.1.201 | - | -
2-Octaprenyl-3-methyl-6-methoxy-1,4-benzoquinol hydroxylase (anaerobic) | 2-Octaprenyl-3-methyl-6-methoxy- 1,4-benzoquinol + 2 ATP + 3 Water + Nicotinamide adenine dinucleotide => 2-Octaprenyl-3-methyl-5-hydroxy-6-methoxy-1,4-benzoquinol + 2 ADP + 3 proton + Nicotinamide adenine dinucleotide - reduced + 2 hydrogenphosphate | cytosol | 1.14.13.- | - | -
naphthoate synthase | O-Succinylbenzoyl-CoA => Coenzyme A + 1,4-Dihydroxy-2-naphthoate | cytosol | 4.1.3.36 | - | -
2-succinyl-5-enolpyruvyl-6-hydroxy-3-cyclohexene-1-carboxylic-acid synthase | 2-Oxoglutarate + proton + Isochorismate => 2-Succinyl-5-enolpyruvyl-6-hydroxy-3-cyclohexene-1-carboxylate + Carbon dioxide | cytosol | 2.2.1.9 | 1158554.3.2143.peg | -
2-octaprenyl-6-methoxyphenol hydroxylase (anaerobic) | 2-Octaprenyl-6-methoxyphenol + 2 ATP + 3 Water + Nicotinamide adenine dinucleotide => 2-Octaprenyl-6-methoxy-1,4-benzoquinol + 2 ADP + 3 proton + Nicotinamide adenine dinucleotide - reduced + 2 hydrogenphosphate | cytosol | 1.14.13.- | - | -
Octaprenyl-hydroxybenzoate decarboxylase | 3-Octaprenyl-4-hydroxybenzoate + proton => 2-Octaprenylphenol + Carbon dioxide | cytosol | 4.1.1.- | 1158554.3.418_6.peg | -
2-Octaprenylphenol hydroxylase (anaerobic) | 2-Octaprenylphenol + 2 ATP + 3 Water + Nicotinamide adenine dinucleotide => 2-Octaprenyl-6-hydroxyphenol + 2 ADP + 3 proton + Nicotinamide adenine dinucleotide - reduced + 2 hydrogenphosphate | cytosol | - | - | -

Genes: 1158554.3.790.peg, 1158554.3.418_6.peg, 1158554.3.2143.peg